A KEGG organism pathway
Organism: Fastidiosipila sanguinis (Prokaryotes > Bacteria > Clostridia > Fastidiosipila)
Projected from a reference pathway through KEGG orthologs, so not all of it need apply to this organism.

[Reaction sequence 1]
Step 1: Pantothenate => D-4'-Phosphopantothenate. ATP + Pantothenate <=> ADP + D-4'-Phosphopantothenate (R03018, EC 2.7.1.33). Catalysed by type III pantothenate kinase: C5Q98_01620.
Step 2: D-4'-Phosphopantothenate => (R)-4'-Phosphopantothenoyl-L-cysteine. CTP + D-4'-Phosphopantothenate + L-Cysteine <=> CMP + Diphosphate + (R)-4'-Phosphopantothenoyl-L-cysteine (R04231, EC 6.3.2.5). Catalysed by phosphopantothenoylcysteine decarboxylase / phosphopantothenate---cysteine ligase: coaBC (C5Q98_01615).
Step 3: (R)-4'-Phosphopantothenoyl-L-cysteine => Pantetheine 4'-phosphate. (R)-4'-Phosphopantothenoyl-L-cysteine <=> Pantetheine 4'-phosphate + CO2 (R03269, EC 4.1.1.36). Catalysed by phosphopantothenoylcysteine decarboxylase / phosphopantothenate---cysteine ligase: coaBC.
Step 4: Pantetheine 4'-phosphate => Dephospho-CoA. ATP + Pantetheine 4'-phosphate <=> Diphosphate + Dephospho-CoA (R03035, EC 2.7.7.3). Catalysed by pantetheine-phosphate adenylyltransferase: C5Q98_05405.
Step 5: Dephospho-CoA => CoA. ATP + Dephospho-CoA <=> ADP + CoA (R00130, EC 2.7.1.24). Catalysed by dephospho-CoA kinase: C5Q98_03020.

[Reaction sequence 2 (genes listed for only part of it)]
Step 1: Tetrahydrofolate => 5,10-Methylenetetrahydrofolate. Reaction R00945. No gene is listed for this step.
Step 2: 5,10-Methylenetetrahydrofolate <=> 5,10-Methenyltetrahydrofolate. 5,10-Methylenetetrahydrofolate + NADP+ <=> 5,10-Methenyltetrahydrofolate + NADPH (R01220, EC 1.5.1.5). Catalysed by methylenetetrahydrofolate dehydrogenase (NADP+) / methenyltetrahydrofolate cyclohydrolase: C5Q98_02475.
Step 3: 5,10-Methenyltetrahydrofolate <=> 10-Formyltetrahydrofolate. 5,10-Methenyltetrahydrofolate + H2O <=> 10-Formyltetrahydrofolate + H+ (R01655, EC 3.5.4.9). Catalysed by methylenetetrahydrofolate dehydrogenase (NADP+) / methenyltetrahydrofolate cyclohydrolase: C5Q98_02475.
Step 4: 10-Formyltetrahydrofolate => Tetrahydrofolate. Tetrahydrofolate + Formate + ATP <=> ADP + Orthophosphate + 10-Formyltetrahydrofolate (R00943, EC 6.3.4.3). Catalysed by formate--tetrahydrofolate ligase: C5Q98_03590.

[Reaction sequence 3 (genes listed for only part of it)]
Step 1: L-Aspartate => Iminoaspartate. Reaction R00481 or R07410 or R07407. No gene is listed for this step.
Step 2: Iminoaspartate => Quinolinate. Reaction R04292. No gene is listed for this step.
Step 3: Quinolinate => Nicotinate D-ribonucleotide. Nicotinate D-ribonucleotide + Diphosphate + CO2 <=> Quinolinate + 5-Phospho-alpha-D-ribose 1-diphosphate (R03348, EC 2.4.2.19). Catalysed by nicotinate-nucleotide pyrophosphorylase (carboxylating): nadC (C5Q98_02690).
Step 4: Nicotinate D-ribonucleotide => Deamino-NAD+. ATP + Nicotinate D-ribonucleotide <=> Diphosphate + Deamino-NAD+ (R03005, EC 2.7.7.18). Catalysed by nicotinate-nucleotide adenylyltransferase: nadD (C5Q98_03430).
Step 5: Deamino-NAD+ => NAD+. ATP + Deamino-NAD+ + L-Glutamine + H2O <=> AMP + Diphosphate + NAD+ + L-Glutamate (R00257, EC 6.3.5.1). Catalysed by NAD+ synthase (glutamine-hydrolysing): C5Q98_00930.

[Further reactions]
- L-Glutamate => L-Glutamyl-tRNA(Glu). tRNA(Glu) + L-Glutamate + ATP <=> L-Glutamyl-tRNA(Glu) + Diphosphate + AMP (R05578, EC 6.1.1.17). Catalysed by glutamyl-tRNA synthetase: C5Q98_03685.
- Adenylyl-[sulfur-carrier protein] => Thiocarboxy-[sulfur-carrier protein]. [Enzyme]-S-sulfanylcysteine + Adenylyl-[sulfur-carrier protein] + Reduced acceptor <=> AMP + Thiocarboxy-[sulfur-carrier protein] + [Enzyme]-cysteine + Acceptor (R07461, EC 2.8.1.4). Catalysed by tRNA uracil 4-sulfurtransferase: C5Q98_02370.
- Cob(II)yrinate a,c diamide => Adenosyl cobyrinate a,c diamide. 2 ATP + 2 Cob(II)yrinate a,c diamide + [Reduced NADPH---hemoprotein reductase] <=> 2 Triphosphate + 2 Adenosyl cobyrinate a,c diamide + [Oxidized NADPH---hemoprotein reductase] (R12184, EC 2.5.1.17). Catalysed by cob(I)alamin adenosyltransferase: C5Q98_01090.
- N1-(5-Phospho-alpha-D-ribosyl)-5,6-dimethylbenzimidazole => alpha-Ribazole. N1-(5-Phospho-alpha-D-ribosyl)-5,6-dimethylbenzimidazole + H2O <=> alpha-Ribazole + Orthophosphate (R04594, EC 3.1.3.73). Catalysed by alpha-ribazole phosphatase: C5Q98_03745.
- Adenosine-GDP-cobinamide + alpha-Ribazole => Cobamide coenzyme. Cobamide coenzyme + GMP <=> Adenosine-GDP-cobinamide + alpha-Ribazole (R05223, EC 2.7.8.26). Catalysed by adenosylcobinamide-GDP ribazoletransferase: cobS (C5Q98_03750).
- L-Formylkynurenine => L-Kynurenine. L-Formylkynurenine + H2O <=> Formate + L-Kynurenine (R01959, EC 3.5.1.9). Catalysed by arylformamidase: C5Q98_01535.
- D-Fructose 6-phosphate => D-Mannose 6-phosphate. D-Mannose 6-phosphate <=> D-Fructose 6-phosphate (R00772, EC 5.3.1.8). Catalysed by mannose-6-phosphate isomerase: C5Q98_06605.
- Dihydropteroate => Dihydrofolate. ATP + Dihydropteroate + L-Glutamate <=> ADP + Orthophosphate + Dihydrofolate (R02237, EC 6.3.2.12, 6.3.2.17). Catalysed by dihydrofolate synthase / folylpolyglutamate synthase: C5Q98_00885.
- Dihydrofolate <=> Tetrahydrofolate. Tetrahydrofolate + NAD+ <=> Dihydrofolate + NADH + H+ (R00936, EC 1.5.1.3). Catalysed by dihydrofolate reductase: C5Q98_03415.
- Dihydrofolate <=> Tetrahydrofolate. Tetrahydrofolate + NADP+ <=> Dihydrofolate + NADPH + H+ (R00939, EC 1.5.1.3). Catalysed by dihydrofolate reductase: C5Q98_03415.
- UDP-glucose => UDP-glucuronate. UDP-glucose + H2O + 2 NAD+ <=> UDP-glucuronate + 2 NADH + 2 H+ (R00286, EC 1.1.1.22). Catalysed by UDPglucose 6-dehydrogenase: C5Q98_00770.
- beta-D-Glucuronoside => D-Glucuronate. H2O + beta-D-Glucuronoside <=> D-Glucuronate + Alcohol (R01478, EC 3.2.1.31). Catalysed by beta-glucuronidase: C5Q98_05490.
- AMP => ADP. ATP + AMP <=> 2 ADP (R00127, EC 2.7.4.3). Catalysed by adenylate kinase: C5Q98_01350.
- UMP <=> UDP. ATP + UMP <=> ADP + UDP (R00158, EC 2.7.4.22). Catalysed by uridylate kinase: C5Q98_02570.
- D-Ribose 5-phosphate + D-Glyceraldehyde 3-phosphate + L-Glutamine => Pyridoxal phosphate. D-Ribose 5-phosphate + D-Glyceraldehyde 3-phosphate + L-Glutamine <=> Pyridoxal phosphate + L-Glutamate + 3 H2O + Orthophosphate (R10089, EC 4.3.3.6). Catalysed by pyridoxal 5'-phosphate synthase pdxS subunit: C5Q98_04900.
- NAD+ => NADP+. ATP + NAD+ <=> ADP + NADP+ (R00104, EC 2.7.1.23). Catalysed by NAD+ kinase: C5Q98_03530.
- Dihydrofolate <=> Folate. Dihydrofolate + NAD+ <=> Folate + NADH + H+ (R02235, EC 1.5.1.3). Catalysed by dihydrofolate reductase: C5Q98_03415.
- Folate => Tetrahydrofolate. Tetrahydrofolate + 2 NAD+ <=> Folate + 2 NADH + 2 H+ (R00937, EC 1.5.1.3). Catalysed by dihydrofolate reductase: C5Q98_03415.
- Tetrahydrofolate <=> THF-L-glutamate. ATP + Tetrahydrofolate + L-Glutamate <=> ADP + Orthophosphate + THF-L-glutamate (R00942, EC 6.3.2.17). Catalysed by dihydrofolate synthase / folylpolyglutamate synthase: C5Q98_00885.
- Folate => Tetrahydrofolate. Tetrahydrofolate + 2 NADP+ <=> Folate + 2 NADPH + 2 H+ (R00940, EC 1.5.1.3). Catalysed by dihydrofolate reductase: C5Q98_03415.
- Dihydrofolate <=> Folate. Dihydrofolate + NADP+ <=> Folate + NADPH + H+ (R02236, EC 1.5.1.3). Catalysed by dihydrofolate reductase: C5Q98_03415.
- UDP-glucuronate <=> UDP-D-galacturonate (R01385, EC 5.1.3.6). Catalysed by UDP-glucuronate 4-epimerase: C5Q98_00730.
- L-Methionine => S-Adenosyl-L-methionine. Orthophosphate + Diphosphate + S-Adenosyl-L-methionine <=> ATP + L-Methionine + H2O (R00177, EC 2.5.1.6). Catalysed by S-adenosylmethionine synthetase: C5Q98_05155.
- Nicotinate => Nicotinate D-ribonucleotide. Nicotinate D-ribonucleotide + Diphosphate + ADP + Orthophosphate <=> Nicotinate + 5-Phospho-alpha-D-ribose 1-diphosphate + ATP + H2O + H+ (R01724, EC 6.3.4.21). Catalysed by nicotinate phosphoribosyltransferase: C5Q98_01410.
- Cob(I)alamin => Cobamide coenzyme. ATP + Cob(I)alamin <=> Triphosphate + Cobamide coenzyme (R01492, EC 2.5.1.17). Catalysed by cob(I)alamin adenosyltransferase: C5Q98_01090.
- L-Cysteine => [Enzyme]-S-sulfanylcysteine. [Enzyme]-cysteine + L-Cysteine <=> [Enzyme]-S-sulfanylcysteine + L-Alanine (R07460, EC 2.8.1.7). Catalysed by cysteine desulfurase: C5Q98_02375, C5Q98_05720.
- 7,8-Dihydrobiopterin => Tetrahydrobiopterin. Tetrahydrobiopterin + NADP+ <=> 7,8-Dihydrobiopterin + NADPH + H+ (R11765, EC 1.5.1.3). Catalysed by dihydrofolate reductase: C5Q98_03415.
- THF-polyglutamate <=> THF-polyglutamate. ATP + THF-polyglutamate(n) + L-Glutamate <=> ADP + Orthophosphate + THF-polyglutamate(n+1) (R04241, EC 6.3.2.17). Catalysed by dihydrofolate synthase / folylpolyglutamate synthase: C5Q98_00885.

Name of this pathway: Biosynthesis of cofactors - Fastidiosipila sanguinis
KEGG pathway fsa01240
Class: Pathway map

[Modules complete in this genome]
- Coenzyme A biosynthesis, pantothenate => CoA (M00120)
